One subsystem of AGORA2 Salmonella enterica subsp enterica serovar Senftenberg str SS209, a genome-scale metabolic model of Salmonella enterica subsp enterica serovar Senftenberg str SS209, version 2.01: 8 reactions and 9 genes.

- alpha-L-Fucoside + Water <=> L-fucose + alcohol in the cytosol. alpha-L-fucoside fucohydrolase, encoded by WP_000024767.1.
- CMP-N-acetyl-beta-neuraminate(2-) + alpha-N-acetylneuraminosyl-(2->3)-beta-D-galactosyl-(1->4)-beta-D-glucosylceramide(1-) <=> CMP + GD3 + proton in the cytosol. CMP-N-acetylneuraminate:alpha-N-acetylneuraminyl-2,3-beta-D-galactoside alpha-2,8-N-acetylneuraminyltransferase, encoded by SS209_RS14160 or WP_000348074.1.
- alpha-N-Acetylneuraminyl-2,3-beta-D-galactosyl-R + CMP-N-acetyl-beta-neuraminate(2-) <=> alpha-N-Acetylneuraminyl-2,8-alpha-N-acetylneuraminyl-2,3-beta-D- galactosyl-R + CMP + proton in the cytosol. CMP-N-acetylneuraminate:alpha-N-acetylneuraminyl-2,3-beta-D-galactoside alpha-2,8-N-acetylneuraminyltransferase, encoded by SS209_RS14160 or WP_000348074.1.
- N-acetylneuraminate + GT1b <=> GQ1 + Water in the cytosol. Acylneuraminyl hydrolase, encoded by WP_000871542.1 or SS209_RS10275.
- N-acetylneuraminate + D-galactosyl-N-acylsphingosine + proton <=> N-Acetylneuraminyl-Galactosylceramide + Water in the cytosol. Acylneuraminyl hydrolase, encoded by SS209_RS10275 or WP_000871542.1.
- D-galactopyranose 1-phosphate + Water <=> L-Galactose + hydrogenphosphate in the cytosol. beta-L-galactose-1-phosphate phosphohydrolase, encoded by WP_000840117.1.
- Dolichyl phosphate D-mannose, human liver homolog + 10 Water <=> dolichyl phosphate(2-) + 10 proton + 10 D-Mannose in the cytosol. Dolichyl-beta-D-mannosyl-phosphate dolichylphosphohydrolase, encoded by WP_000595624.1.
- D-Galactosyl-1,4-beta-D-glucosyl-R + UDP-D-galactose(2-) <=> D-Galactosyl-1,3-beta-D-galactosyl-1,4-beta-D-glucosyl-R + proton + UDP in the cytosol. UDP-alpha-D-galactose:D-galactosyl-(1->4)-beta-D-glucosyl-R 3-beta-galactosyltransferase, encoded by SS209_RS15825 or WP_000741216.1.

Subsystem: N-glycan degradation